A KEGG organism pathway
Organism: Lactococcus garvieae Lg2 (Prokaryotes > Bacteria > Bacilli > Lactococcus) (part 4 of 4)
Genes are placed on KEGG's reference pathway by orthology. The organism may not use every step.

## Further reactions
  2,3-Dihydroxytoluene <=> 2-Hydroxy-6-keto-2,4-heptadienoate. 2,3-Dihydroxytoluene + Oxygen <=> 2-Hydroxy-6-keto-2,4-heptadienoate (R04089, EC 1.13.11.2). Catalysed by catechol 2,3-dioxygenase: LCGL_1512.
  L-Citrulline <=> L-Arginine. L-Arginine + H2O <=> L-Citrulline + Ammonia (R00552, EC 3.5.3.6). Catalysed by arginine deiminase: LCGL_0089.
  4-Guanidinobutanamide <=> 4-Guanidinobutanoate. 4-Guanidinobutanamide + H2O <=> 4-Guanidinobutanoate + Ammonia (R03180, EC 3.5.1.4). Catalysed by amidase: LCGL_0932.
  Pyridoxamine phosphate <=> Pyridoxamine. ATP + Pyridoxamine <=> ADP + Pyridoxamine phosphate (R02493, EC 2.7.1.35). Catalysed by pyridoxine kinase: LCGL_0316.
  D-Gluconic acid <=> 6-Phospho-D-gluconate. ATP + D-Gluconic acid <=> ADP + 6-Phospho-D-gluconate (R01737, EC 2.7.1.12). Catalysed by gluconokinase: LCGL_1277.
  O-Phospho-L-serine <=> L-Cysteine. O-Phospho-L-serine + Hydrogen sulfide <=> L-Cysteine + Orthophosphate (R07274, EC 2.5.1.47). Catalysed by cysteine synthase: LCGL_0329.
  Thymine <=> Thymidine. Thymidine + Orthophosphate <=> Thymine + 2-Deoxy-D-ribose 1-phosphate (R01570, EC 2.4.2.2). Catalysed by pyrimidine-nucleoside phosphorylase: LCGL_1180.
  Thymidine <=> dTMP. ATP + Thymidine <=> ADP + dTMP (R01567, EC 2.7.1.21). Catalysed by thymidine kinase: LCGL_1555.
  Biotin <=> Biotinyl-5'-AMP. ATP + Biotin <=> Diphosphate + Biotinyl-5'-AMP (R01074, EC 6.3.4.15). Catalysed by BirA family transcriptional regulator, biotin operon repressor / biotin---[acetyl-CoA-carboxylase] ligase: LCGL_1660.
  Biotinyl-5'-AMP <=> Holo-[carboxylase]. Biotinyl-5'-AMP + Apo-[carboxylase] <=> AMP + Holo-[carboxylase] (R05145, EC 6.3.4.15). Catalysed by BirA family transcriptional regulator, biotin operon repressor / biotin---[acetyl-CoA-carboxylase] ligase: LCGL_1660.
  Starch <=> Dextrin. Starch <=> Dextrin + Maltose (R02112, EC 3.2.1.133). Catalysed by cyclomaltodextrinase / maltogenic alpha-amylase / neopullulanase: LCGL_0518, LCGL_1472.
  Cyclomaltodextrin <=> Maltodextrin. Cyclomaltodextrin + H2O <=> Maltodextrin (R03122, EC 3.2.1.54). Catalysed by cyclomaltodextrinase / maltogenic alpha-amylase / neopullulanase: LCGL_0518, LCGL_1472.
  Maltodextrin <=> Maltose. Maltodextrin + H2O <=> Maltose (R11262, EC 3.2.1.133). Catalysed by cyclomaltodextrinase / maltogenic alpha-amylase / neopullulanase: LCGL_0518, LCGL_1472.
  Maltose <=> D-Glucose. Maltose + H2O <=> 2 D-Glucose (R00028, EC 3.2.1.20). Catalysed by alpha-glucosidase: LCGL_0519.
  Maltose <=> D-Glucose. Maltose + Orthophosphate <=> D-Glucose + beta-D-Glucose 1-phosphate (R01555, EC 2.4.1.8). Catalysed by maltose phosphorylase: LCGL_0520.
  Tetrahydrobiopterin <=> 7,8-Dihydrobiopterin. Tetrahydrobiopterin + NADP+ <=> 7,8-Dihydrobiopterin + NADPH + H+ (R11765, EC 1.5.1.3). Catalysed by dihydrofolate reductase: LCGL_1008.
  Propanoate <=> Propanoyl phosphate. ATP + Propanoate <=> ADP + Propanoyl phosphate (R01353, EC 2.7.2.1). Catalysed by acetate kinase: LCGL_1752, LCGL_1753.
  D-Galactosamine 6-phosphate <=> D-Tagatose 6-phosphate. D-Galactosamine 6-phosphate + H2O <=> D-Tagatose 6-phosphate + Ammonia (R08365, EC 3.5.99.-). Catalysed by D-galactosamine 6-phosphate deaminase/isomerase: LCGL_1486.
  D-Tagatose 6-phosphate <=> D-Tagatose 1,6-bisphosphate. D-Tagatose 6-phosphate + ATP <=> D-Tagatose 1,6-bisphosphate + ADP (R03236, EC 2.7.1.11, 2.7.1.144). Catalysed by 6-phosphofructokinase 1: LCGL_1337; tagatose 6-phosphate kinase: LCGL_1485.
  D-Tagatose 6-phosphate <=> D-Tagatose 1,6-bisphosphate. CTP + D-Tagatose 6-phosphate <=> CDP + D-Tagatose 1,6-bisphosphate (R03237, EC 2.7.1.11). Catalysed by 6-phosphofructokinase 1: LCGL_1337.
  D-Tagatose 6-phosphate <=> D-Tagatose 1,6-bisphosphate. UTP + D-Tagatose 6-phosphate <=> UDP + D-Tagatose 1,6-bisphosphate (R03238, EC 2.7.1.11). Catalysed by 6-phosphofructokinase 1: LCGL_1337.
  D-Tagatose 6-phosphate <=> D-Tagatose 1,6-bisphosphate. ITP + D-Tagatose 6-phosphate <=> IDP + D-Tagatose 1,6-bisphosphate (R03239, EC 2.7.1.11). Catalysed by 6-phosphofructokinase 1: LCGL_1337.
  myo-Inositol 4-phosphate <=> myo-Inositol. myo-Inositol 4-phosphate + H2O <=> myo-Inositol + Orthophosphate (R01186, EC 3.1.3.25). Catalysed by myo-inositol-1(or 4)-monophosphatase: LCGL_0337.
  Putrescine <=> N-Acetylputrescine. Acetyl-CoA + Putrescine <=> CoA + N-Acetylputrescine (R01154, EC 2.3.1.57). Catalysed by diamine N-acetyltransferase: LCGL_1348.
  3,4-Dihydroxymandelaldehyde <=> 3,4-Dihydroxyphenylethyleneglycol. 3,4-Dihydroxyphenylethyleneglycol + NAD+ <=> 3,4-Dihydroxymandelaldehyde + NADH + H+ (R04880, EC 1.1.1.1). Catalysed by acetaldehyde dehydrogenase / alcohol dehydrogenase: LCGL_1883.
  3'-Phosphoadenylyl sulfate <=> Adenylyl sulfate. 3'-Phosphoadenylyl sulfate + H2O <=> Adenylyl sulfate + Orthophosphate (R00508, EC 3.1.3.7). Catalysed by bifunctional oligoribonuclease and PAP phosphatase NrnA: LCGL_0642.
  UDP-L-arabinose <=> UDP-L-arabinofuranose (R09009, EC 5.4.99.9). Catalysed by UDP-galactopyranose mutase: LCGL_0129.
  sn-Glycerol 3-phosphate <=> Glycerone phosphate. sn-Glycerol 3-phosphate + NAD+ <=> Glycerone phosphate + NADH + H+ (R00842, EC 1.1.1.94). Catalysed by glycerol-3-phosphate dehydrogenase (NAD(P)+): LCGL_1351.
  sn-Glycerol 3-phosphate <=> Glycerone phosphate. sn-Glycerol 3-phosphate + NADP+ <=> Glycerone phosphate + NADPH + H+ (R00844, EC 1.1.1.94). Catalysed by glycerol-3-phosphate dehydrogenase (NAD(P)+): LCGL_1351.
  sn-Glycerol 3-phosphate <=> Glycerone phosphate. sn-Glycerol 3-phosphate + Oxygen <=> Glycerone phosphate + Hydrogen peroxide (R00846, EC 1.1.3.21). Catalysed by alpha-glycerophosphate oxidase: LCGL_0810.
  sn-Glycerol 3-phosphate <=> Glycerol. ATP + Glycerol <=> ADP + sn-Glycerol 3-phosphate (R00847, EC 2.7.1.30). Catalysed by glycerol kinase: LCGL_0809, LCGL_1250.
  sn-Glycerol 3-phosphate <=> 1-Acyl-sn-glycerol 3-phosphate. Acyl phosphate + sn-Glycerol 3-phosphate <=> 1-Acyl-sn-glycerol 3-phosphate + Orthophosphate (R12241, EC 2.3.1.275). Catalysed by acyl phosphate:glycerol-3-phosphate acyltransferase: LCGL_1319.
  1,2-Diacyl-sn-glycerol <=> Phosphatidate. ATP + 1,2-Diacyl-sn-glycerol <=> ADP + Phosphatidate (R02240, EC 2.7.1.107). Catalysed by diacylglycerol kinase (ATP): LCGL_0300.
  Diglucosyldiacylglycerol <=> Glycerophosphoglycoglycerolipid. Phosphatidylglycerol + Diglucosyldiacylglycerol <=> 1,2-Diacyl-sn-glycerol + Glycerophosphoglycoglycerolipid (R05081, EC 2.7.8.20). Catalysed by lipoteichoic acid synthase: LCGL_0700.
  1,2-Diacyl-sn-glycerol <=> 1,2-Diacyl-3-alpha-D-glucosyl-sn-glycerol. UDP-glucose + 1,2-Diacyl-sn-glycerol <=> UDP + 1,2-Diacyl-3-alpha-D-glucosyl-sn-glycerol (R10850, EC 2.4.1.337). Catalysed by 1,2-diacylglycerol 3-alpha-glucosyltransferase: LCGL_1860.
  1,2-Diacyl-3-alpha-D-glucosyl-sn-glycerol <=> alpha-Kojibiosyldiacylglycerol. UDP-glucose + 1,2-Diacyl-3-alpha-D-glucosyl-sn-glycerol <=> UDP + alpha-Kojibiosyldiacylglycerol (R05164, EC 2.4.1.208). Catalysed by 1,2-diacylglycerol-3-alpha-glucose alpha-1,2-glucosyltransferase: LCGL_1859.
  alpha-Kojibiosyldiacylglycerol <=> Glycerophosphoglycoglycerolipid. Phosphatidylglycerol + alpha-Kojibiosyldiacylglycerol <=> 1,2-Diacyl-sn-glycerol + Glycerophosphoglycoglycerolipid (R10849, EC 2.7.8.20). Catalysed by lipoteichoic acid synthase: LCGL_0700.
  N-Acetyl-D-glucosamine 6-phosphate <=> D-Glucosamine 6-phosphate. N-Acetyl-D-glucosamine 6-phosphate + H2O <=> D-Glucosamine 6-phosphate + Acetate (R02059, EC 3.5.1.25). Catalysed by N-acetylglucosamine-6-phosphate deacetylase: LCGL_1338, LCGL_1492.
  N-Acetyl-D-glucosamine 6-phosphate <=> N-Acetyl-D-mannosamine 6-phosphate (R02087, EC 5.1.3.9). Catalysed by N-acylglucosamine-6-phosphate 2-epimerase: LCGL_1602.
  N-Acetyl-D-glucosamine 6-phosphate <=> N-Acetylmuramic acid 6-phosphate. (R)-Lactate + N-Acetyl-D-glucosamine 6-phosphate <=> N-Acetylmuramic acid 6-phosphate + H2O (R08555, EC 4.2.1.126). Catalysed by N-acetylmuramic acid 6-phosphate etherase: LCGL_0577.
  Globotriaosylceramide <=> Globoside. H2O + Globoside <=> N-Acetyl-D-galactosamine + Globotriaosylceramide (R05963, EC 3.2.1.52). Catalysed by hexosaminidase: LCGL_1520.
  GM3 <=> GM2. GM2 + H2O <=> GM3 + N-Acetyl-D-galactosamine (R06004, EC 3.2.1.52). Catalysed by hexosaminidase: LCGL_1520.
  CDP-diacylglycerol <=> Phosphatidylglycerophosphate. CDP-diacylglycerol + sn-Glycerol 3-phosphate <=> CMP + Phosphatidylglycerophosphate (R01801, EC 2.7.8.5). Catalysed by CDP-diacylglycerol---glycerol-3-phosphate 3-phosphatidyltransferase: LCGL_1709.
  Phosphatidylglycerophosphate <=> Phosphatidylglycerol. Phosphatidylglycerophosphate + H2O <=> Phosphatidylglycerol + Orthophosphate (R02029, EC 3.1.3.27). Catalysed by phosphatidylglycerophosphatase: LCGL_1927.
  Cardiolipin <=> Phosphatidylglycerol. 2 Phosphatidylglycerol <=> Cardiolipin + Glycerol (R07390, EC 2.7.8.-). Catalysed by cardiolipin synthase A/B: LCGL_0772, LCGL_1948.
  D-Glucose 6-phosphate <=> D-Glucose. ATP + D-Glucose <=> ADP + D-Glucose 6-phosphate (R00299, EC 2.7.1.2). Catalysed by glucokinase: LCGL_1758.
  D-Glucose 6-phosphate <=> D-Fructose 6-phosphate (R00771, EC 5.3.1.9). Catalysed by glucose-6-phosphate isomerase: LCGL_1887.
  Lactosylceramide sulfate <=> Gangliotriaosylceramide-II3 sulfate. Gangliotriaosylceramide-II3 sulfate + H2O <=> Lactosylceramide sulfate + N-Acetyl-D-galactosamine (R12963, EC 3.2.1.52). Catalysed by hexosaminidase: LCGL_1520.
  Cys-Gly <=> Glycine + L-Cysteine. Cys-Gly + H2O <=> L-Cysteine + Glycine (R00899, EC 3.4.11.2). Catalysed by aminopeptidase N: LCGL_1782.
  R-S-Cysteinylglycine <=> S-Substituted L-cysteine. R-S-Cysteinylglycine + H2O <=> S-Substituted L-cysteine + Glycine (R04951, EC 3.4.11.2). Catalysed by aminopeptidase N: LCGL_1782.
  Glutathione disulfide <=> Glutathione. 2 Glutathione + NADP+ <=> Glutathione disulfide + NADPH + H+ (R00115, EC 1.8.1.7). Catalysed by glutathione reductase (NADPH): LCGL_0965.
  Glutathione disulfide <=> Glutathione. Hydrogen peroxide + 2 Glutathione <=> Glutathione disulfide + 2 H2O (R00274, EC 1.11.1.9). Catalysed by glutathione peroxidase: LCGL_0887.
  4-Hydroxy-2-oxoglutarate <=> Glyoxylate. 4-Hydroxy-2-oxoglutarate <=> Pyruvate + Glyoxylate (R00470, EC 4.1.3.42). Catalysed by 2-dehydro-3-deoxyphosphogluconate aldolase / (4S)-4-hydroxy-2-oxoglutarate aldolase: LCGL_0629.
  L-Asparagine <=> L-Aspartate. ATP + L-Aspartate + Ammonia <=> AMP + Diphosphate + L-Asparagine (R00483, EC 6.3.1.1). Catalysed by aspartate--ammonia ligase: LCGL_1079.
  L-Asparagine <=> L-Aspartate. L-Asparagine + H2O <=> L-Aspartate + Ammonia (R00485, EC 3.5.1.1). Catalysed by L-asparaginase: LCGL_0644.
  ITP <=> IDP. ATP + IDP <=> ADP + ITP (R00722, EC 2.7.4.6). Catalysed by nucleoside-diphosphate kinase: LCGL_0941.
  Ethanol <=> Acetaldehyde. Ethanol + NAD+ <=> Acetaldehyde + NADH + H+ (R00754, EC 1.1.1.1). Catalysed by acetaldehyde dehydrogenase / alcohol dehydrogenase: LCGL_1883.
  D-Ribose <=> D-Ribose 5-phosphate. ATP + D-Ribose <=> ADP + D-Ribose 5-phosphate (R01051, EC 2.7.1.15). Catalysed by ribokinase: LCGL_0967.
  ADP-ribose <=> D-Ribose 5-phosphate. ADP-ribose + H2O <=> AMP + D-Ribose 5-phosphate (R01054, EC 3.6.1.13, 3.6.1.-). Catalysed by ADP-ribose diphosphatase: LCGL_1644.
  Butanal <=> Butanoyl-CoA. Butanal + CoA + NAD+ <=> Butanoyl-CoA + NADH + H+ (R01172, EC 1.2.1.10). Catalysed by acetaldehyde dehydrogenase / alcohol dehydrogenase: LCGL_1883.
  L-Asparagine <=> 2-Oxosuccinamate. L-Asparagine + 2-Oxo acid <=> 2-Oxosuccinamate + L-Amino acid (R01346, EC 2.6.1.14). Catalysed by asparagine---oxo-acid transaminase: LCGL_1503.
  Acyl-[acyl-carrier protein] <=> trans-2,3-Dehydroacyl-[acyl-carrier protein]. Acyl-[acyl-carrier protein] + NADP+ <=> trans-2,3-Dehydroacyl-[acyl-carrier protein] + NADPH + H+ (R01404, EC 1.3.1.10). Catalysed by enoyl-[acyl-carrier protein] reductase I: LCGL_1601.
  (R)-S-Lactoylglutathione <=> (R)-Lactate. (R)-S-Lactoylglutathione + H2O <=> Glutathione + (R)-Lactate (R01736, EC 3.1.2.6). Catalysed by hydroxyacylglutathione hydrolase: LCGL_0331.
  D-Mannitol 1-phosphate <=> D-Fructose 6-phosphate. D-Mannitol 1-phosphate + NAD+ <=> D-Fructose 6-phosphate + NADH + H+ (R00758, EC 1.1.1.17). Catalysed by mannitol-1-phosphate 5-dehydrogenase: LCGL_0858.
  Nicotinamide-beta-riboside <=> Nicotinamide. Nicotinamide-beta-riboside + Orthophosphate <=> Nicotinamide + alpha-D-Ribose 1-phosphate (R02294, EC 2.4.2.1). Catalysed by purine-nucleoside phosphorylase: LCGL_0739; purine-nucleoside phosphorylase: LCGL_0740.
  Nicotinamide D-ribonucleotide <=> NAD+. ATP + Nicotinamide D-ribonucleotide <=> Diphosphate + NAD+ (R00137, EC 2.7.7.1, 2.7.7.18). Catalysed by nicotinate-nucleotide adenylyltransferase: LCGL_0831, LCGL_1875; HTH-type transcriptional regulator, transcriptional repressor of NAD biosynthesis genes: LCGL_1723.
  Nicotinamide-beta-riboside <=> Nicotinamide D-ribonucleotide. ATP + Nicotinamide-beta-riboside <=> ADP + Nicotinamide D-ribonucleotide (R02324, EC 2.7.1.22). Catalysed by HTH-type transcriptional regulator, transcriptional repressor of NAD biosynthesis genes: LCGL_1723.
  Deoxycytidine <=> Deoxyuridine. Deoxycytidine + H2O <=> Deoxyuridine + Ammonia (R02485, EC 3.5.4.5). Catalysed by cytidine deaminase: LCGL_1177.
  Deoxyuridine <=> dUMP. ATP + Deoxyuridine <=> ADP + dUMP (R02099, EC 2.7.1.21). Catalysed by thymidine kinase: LCGL_1555.
  Deoxyuridine <=> Uracil. Deoxyuridine + Orthophosphate <=> Uracil + 2-Deoxy-D-ribose 1-phosphate (R02484, EC 2.4.2.2, 2.4.2.1). Catalysed by pyrimidine-nucleoside phosphorylase: LCGL_1180; purine-nucleoside phosphorylase: LCGL_0739; purine-nucleoside phosphorylase: LCGL_0740.
  (R)-S-Lactoylglutathione <=> Methylglyoxal. (R)-S-Lactoylglutathione <=> Glutathione + Methylglyoxal (R02530, EC 4.4.1.5). Catalysed by lactoylglutathione lyase: LCGL_0362, LCGL_0984, LCGL_1745.
  Mannitol <=> D-Mannitol 1-phosphate. Protein N(pi)-phospho-L-histidine + Mannitol <=> Protein histidine + D-Mannitol 1-phosphate (R02704, EC 2.7.1.197). Catalysed by mannitol PTS system EIIA component: LCGL_0857; mannitol PTS system EIICBA or EIICB component: LCGL_0855.
  beta-D-Fructose 6-phosphate <=> alpha-D-Glucose 6-phosphate. alpha-D-Glucose 6-phosphate <=> beta-D-Fructose 6-phosphate (R02740, EC 5.3.1.9). Catalysed by glucose-6-phosphate isomerase: LCGL_1887.
  2-Deoxy-D-ribose 1-phosphate <=> 2-Deoxy-D-ribose 5-phosphate (R02749, EC 5.4.2.7). Catalysed by phosphopentomutase: LCGL_0737.
  2-Deoxy-D-ribose 5-phosphate <=> D-Glyceraldehyde 3-phosphate. 2-Deoxy-D-ribose 5-phosphate <=> D-Glyceraldehyde 3-phosphate + Acetaldehyde (R01066, EC 4.1.2.4). Catalysed by deoxyribose-phosphate aldolase: LCGL_1178.
  2-Deoxy-D-ribose 5-phosphate <=> Deoxyribose. 2-Deoxy-D-ribose 5-phosphate + ADP <=> Deoxyribose + ATP (R02750, EC 2.7.1.15). Catalysed by ribokinase: LCGL_0967.
  3-Oxoacyl-[acyl-carrier protein] <=> (3R)-3-Hydroxyacyl-[acyl-carrier protein]. (3R)-3-Hydroxyacyl-[acyl-carrier protein] + NADP+ <=> 3-Oxoacyl-[acyl-carrier protein] + NADPH + H+ (R02767, EC 1.1.1.100). Catalysed by 3-oxoacyl-[acyl-carrier protein] reductase: LCGL_0535, LCGL_0549, LCGL_1244.
  (3R)-3-Hydroxyacyl-[acyl-carrier protein] <=> trans-2,3-Dehydroacyl-[acyl-carrier protein]. (3R)-3-Hydroxyacyl-[acyl-carrier protein] <=> trans-2,3-Dehydroacyl-[acyl-carrier protein] + H2O (R10208, EC 4.2.1.59). Catalysed by 3-hydroxyacyl-[acyl-carrier-protein] dehydratase: LCGL_0538, LCGL_1603.
  UDP-N-acetylmuramoyl-L-alanine <=> UDP-N-acetylmuramoyl-L-alanyl-D-glutamate. ATP + UDP-N-acetylmuramoyl-L-alanine + D-Glutamate <=> ADP + Orthophosphate + UDP-N-acetylmuramoyl-L-alanyl-D-glutamate (R02783, EC 6.3.2.9). Catalysed by UDP-N-acetylmuramoylalanine--D-glutamate ligase: LCGL_0451.
  UDP-N-acetylmuramoyl-L-alanyl-D-glutamate <=> UDP-N-acetylmuramoyl-L-alanyl-gamma-D-glutamyl-L-lysine. ATP + UDP-N-acetylmuramoyl-L-alanyl-D-glutamate + L-Lysine <=> ADP + Orthophosphate + UDP-N-acetylmuramoyl-L-alanyl-gamma-D-glutamyl-L-lysine (R02786, EC 6.3.2.7). Catalysed by UDP-N-acetylmuramoyl-L-alanyl-D-glutamate-L-lysine ligase: LCGL_0383.
  UDP-N-acetylmuramoyl-L-alanyl-gamma-D-glutamyl-L-lysine <=> UDPMurNAc(oyl-L-Ala-D-gamma-Glu-L-Lys-D-Ala-D-Ala). ATP + UDP-N-acetylmuramoyl-L-alanyl-gamma-D-glutamyl-L-lysine + D-Alanyl-D-alanine <=> ADP + Orthophosphate + UDPMurNAc(oyl-L-Ala-D-gamma-Glu-L-Lys-D-Ala-D-Ala) (R04573, EC 6.3.2.10). Catalysed by UDP-N-acetylmuramoyl-tripeptide--D-alanyl-D-alanine ligase: LCGL_0215.
  UDPMurNAc(oyl-L-Ala-D-gamma-Glu-L-Lys-D-Ala-D-Ala) <=> MurAc(oyl-L-Ala-D-gamma-Glu-L-Lys-D-Ala-D-Ala)-diphospho-undecaprenol. UDPMurNAc(oyl-L-Ala-D-gamma-Glu-L-Lys-D-Ala-D-Ala) + di-trans,poly-cis-Undecaprenyl phosphate <=> UMP + MurAc(oyl-L-Ala-D-gamma-Glu-L-Lys-D-Ala-D-Ala)-diphospho-undecaprenol (R05629, EC 2.7.8.13). Catalysed by phospho-N-acetylmuramoyl-pentapeptide-transferase: LCGL_0612.
  MurAc(oyl-L-Ala-D-gamma-Glu-L-Lys-D-Ala-D-Ala)-diphospho-undecaprenol <=> Undecaprenyl-diphospho-N-acetylmuramoyl-(N-acetylglucosamine)-L-alanyl-gamma-D-glutamyl-L-lysyl-D-alanyl-D-alanine. MurAc(oyl-L-Ala-D-gamma-Glu-L-Lys-D-Ala-D-Ala)-diphospho-undecaprenol + UDP-N-acetyl-alpha-D-glucosamine <=> Undecaprenyl-diphospho-N-acetylmuramoyl-(N-acetylglucosamine)-L-alanyl-gamma-D-glutamyl-L-lysyl-D-alanyl-D-alanine + UDP (R05662, EC 2.4.1.227). Catalysed by UDP-N-acetylglucosamine--N-acetylmuramyl-(pentapeptide) pyrophosphoryl-undecaprenol N-acetylglucosamine transferase: LCGL_0452.
  Undecaprenyl-diphospho-N-acetylmuramoyl-(N-acetylglucosamine)-L-alanyl-gamma-D-glutamyl-L-lysyl-D-alanyl-D-alanine <=> Undecaprenyl-diphospho-N-acetylmuramoyl-(N-acetylglucosamine)-L-alanyl-D-isoglutaminyl-L-lysyl-D-alanyl-D-alanine. ATP + Undecaprenyl-diphospho-N-acetylmuramoyl-(N-acetylglucosamine)-L-alanyl-gamma-D-glutamyl-L-lysyl-D-alanyl-D-alanine + Ammonia <=> ADP + Orthophosphate + Undecaprenyl-diphospho-N-acetylmuramoyl-(N-acetylglucosamine)-L-alanyl-D-isoglutaminyl-L-lysyl-D-alanyl-D-alanine (R05030, EC 6.3.5.13). Catalysed by lipid II isoglutaminyl synthase (glutamine-hydrolysing): LCGL_0838; lipid II isoglutaminyl synthase (glutamine-hydrolysing): LCGL_0839.
  Undecaprenyl-diphospho-N-acetylmuramoyl-(N-acetylglucosamine)-L-alanyl-gamma-D-glutamyl-L-lysyl-D-alanyl-D-alanine <=> Undecaprenyl-diphospho-N-acetylmuramoyl-(N-acetylglucosamine)-L-alanyl-gamma-D-glutamyl-L-lysyl-(L-alanyl)-D-alanyl-D-alanine. L-Alanyl-tRNA + Undecaprenyl-diphospho-N-acetylmuramoyl-(N-acetylglucosamine)-L-alanyl-gamma-D-glutamyl-L-lysyl-D-alanyl-D-alanine <=> tRNA(Ala) + Undecaprenyl-diphospho-N-acetylmuramoyl-(N-acetylglucosamine)-L-alanyl-gamma-D-glutamyl-L-lysyl-(L-alanyl)-D-alanyl-D-alanine (R08779, EC 2.3.2.10). Catalysed by serine/alanine adding enzyme: LCGL_0608.
  Undecaprenyl-diphospho-N-acetylmuramoyl-(N-acetylglucosamine)-L-alanyl-gamma-D-glutamyl-L-lysyl-(L-alanyl)-D-alanyl-D-alanine <=> Undecaprenyl-diphospho-N-acetylmuramoyl-(N-acetylglucosamine)-L-alanyl-gamma-D-glutamyl-L-lysyl-(L-alanyl-L-alanyl)-D-alanyl-D-alanine. L-Alanyl-tRNA + Undecaprenyl-diphospho-N-acetylmuramoyl-(N-acetylglucosamine)-L-alanyl-gamma-D-glutamyl-L-lysyl-(L-alanyl)-D-alanyl-D-alanine <=> tRNA(Ala) + Undecaprenyl-diphospho-N-acetylmuramoyl-(N-acetylglucosamine)-L-alanyl-gamma-D-glutamyl-L-lysyl-(L-alanyl-L-alanyl)-D-alanyl-D-alanine (R08780, EC 2.3.2.-). Catalysed by alanine adding enzyme: LCGL_0601, LCGL_0602.
  Pantetheine <=> Pantetheine 4'-phosphate. ATP + Pantetheine <=> ADP + Pantetheine 4'-phosphate (R02971, EC 2.7.1.33). Catalysed by type I pantothenate kinase: LCGL_1182.
  3-Mercaptolactate <=> Mercaptopyruvate. 3-Mercaptolactate + NAD+ <=> Mercaptopyruvate + NADH + H+ (R03104, EC 1.1.1.27). Catalysed by L-lactate dehydrogenase: LCGL_0168, LCGL_0416, LCGL_1335.
  UDP-N-acetylmuramoyl-L-alanine <=> UDP-N-acetylmuramate. ATP + UDP-N-acetylmuramate + L-Alanine <=> ADP + Orthophosphate + UDP-N-acetylmuramoyl-L-alanine (R03193, EC 6.3.2.8). Catalysed by UDP-N-acetylmuramate--alanine ligase: LCGL_1763.
  Carbamate <=> Carbamoyl phosphate. ATP + Carbamate <=> ADP + Carbamoyl phosphate (R01395, EC 2.7.2.2, 6.3.5.5). Catalysed by carbamate kinase: LCGL_0092; carbamoyl-phosphate synthase large subunit: LCGL_1364; carbamoyl-phosphate synthase small subunit: LCGL_1271.
  L-Selenocysteine <=> L-Alanine + Hydrogen selenide. L-Selenocysteine + Reduced acceptor <=> Hydrogen selenide + L-Alanine + Acceptor (R03599, EC 4.4.1.16). Catalysed by cysteine desulfurase / selenocysteine lyase: LCGL_0397.
  Glutaminyl-tRNA <=> L-Glutamyl-tRNA(Gln). Glutaminyl-tRNA + L-Glutamate + Orthophosphate + ADP <=> L-Glutamyl-tRNA(Gln) + L-Glutamine + ATP + H2O (R03905, EC 6.3.5.7). Catalysed by aspartyl-tRNA(Asn)/glutamyl-tRNA(Gln) amidotransferase subunit A: LCGL_0079; aspartyl-tRNA(Asn)/glutamyl-tRNA(Gln) amidotransferase subunit B: LCGL_0080; aspartyl-tRNA(Asn)/glutamyl-tRNA(Gln) amidotransferase subunit C: LCGL_0078.
  L-Glutamyl-tRNA(Gln) <=> L-Glutamate. ATP + L-Glutamate + tRNA(Gln) <=> AMP + Diphosphate + L-Glutamyl-tRNA(Gln) (R03651, EC 6.1.1.24). Catalysed by nondiscriminating glutamyl-tRNA synthetase: LCGL_0193.
  Globoside <=> alpha-D-Galactosyl-(1->4)-beta-D-galactosyl-(1->4)-beta-D-glucosyl-(1<->1)-ceramide. alpha-D-Galactosyl-(1->4)-beta-D-galactosyl-(1->4)-beta-D-glucosyl-(1<->1)-ceramide + N-Acetyl-D-galactosamine <=> Globoside + H2O (R04184, EC 3.2.1.52). Catalysed by hexosaminidase: LCGL_1520.
  N-Acetyl-D-galactosaminyl-(N-acetylneuraminyl)-D-galactosyl-D-glucosylceramide <=> GM3. N-Acetyl-D-galactosaminyl-(N-acetylneuraminyl)-D-galactosyl-D-glucosylceramide + H2O <=> GM3 + N-Acetyl-D-galactosamine (R04586, EC 3.2.1.52). Catalysed by hexosaminidase: LCGL_1520.
  L-Selenocystathionine <=> Selenohomocysteine. L-Selenocystathionine + H2O <=> Selenohomocysteine + Ammonia + Pyruvate (R04941, EC 4.4.1.13). Catalysed by cysteine-S-conjugate beta-lyase: LCGL_1056; cysteine-S-conjugate beta-lyase: LCGL_0623.
  L-Selenomethionine <=> Selenomethionyl-tRNA(Met). ATP + L-Selenomethionine + tRNA(Met) <=> AMP + Diphosphate + Selenomethionyl-tRNA(Met) (R04773, EC 6.1.1.10). Catalysed by methionyl-tRNA synthetase: LCGL_0546.
  GA2 <=> Lactosylceramide. GA2 + H2O <=> Lactosylceramide + N-Acetyl-D-galactosamine (R03492, EC 3.2.1.52). Catalysed by hexosaminidase: LCGL_1520.
  trans-3-Chloroallyl aldehyde <=> trans-3-Chloro-2-propene-1-ol. trans-3-Chloro-2-propene-1-ol + NAD+ <=> trans-3-Chloroallyl aldehyde + NADH + H+ (R05233, EC 1.1.1.1). Catalysed by acetaldehyde dehydrogenase / alcohol dehydrogenase: LCGL_1883.
  cis-3-Chloroallyl aldehyde <=> cis-3-Chloro-2-propene-1-ol. cis-3-Chloro-2-propene-1-ol + NAD+ <=> cis-3-Chloroallyl aldehyde + NADH + H+ (R05234, EC 1.1.1.1). Catalysed by acetaldehyde dehydrogenase / alcohol dehydrogenase: LCGL_1883.
  4-Chlorocatechol <=> 5-Chloro-2-hydroxymuconic semialdehyde. 4-Chlorocatechol + Oxygen <=> 5-Chloro-2-hydroxymuconic semialdehyde (R05406, EC 1.13.11.2). Catalysed by catechol 2,3-dioxygenase: LCGL_1512.
  (R)-Lipoate <=> Lipoyl-AMP. ATP + (R)-Lipoate <=> Diphosphate + Lipoyl-AMP (R07770, EC 6.3.1.20). Catalysed by lipoate---protein ligase: LCGL_0033.
  N-Acetyl-D-galactosamine <=> N-Acetyl-D-galactosamine 6-phosphate. N-Acetyl-D-galactosamine + Protein N(pi)-phospho-L-histidine <=> N-Acetyl-D-galactosamine 6-phosphate + Protein histidine (R08366, EC 2.7.1.-). Catalysed by N-acetylgalactosamine PTS system EIIA component: LCGL_1491; N-acetylgalactosamine PTS system EIIB component: LCGL_1489; N-acetylgalactosamine PTS system EIIC component: LCGL_1488; N-acetylgalactosamine PTS system EIID component: LCGL_1487.
  D-Galactosamine <=> D-Galactosamine 6-phosphate. D-Galactosamine + Protein N(pi)-phospho-L-histidine <=> D-Galactosamine 6-phosphate + Protein histidine (R08367, EC 2.7.1.-). Catalysed by N-acetylgalactosamine PTS system EIIA component: LCGL_1491.
  (S)-2-Aminobutanoate <=> 2-Oxobutanoate. (S)-2-Aminobutanoate + 2-Oxoglutarate <=> 2-Oxobutanoate + L-Glutamate (R10991, EC 2.6.1.42). Catalysed by branched-chain amino acid aminotransferase: LCGL_0994.
  (R)-Lipoate <=> Enzyme N6-(lipoyl)lysine. ATP + (R)-Lipoate + [Lipoyl-carrier protein]-L-lysine <=> Protein N6-(lipoyl)lysine + AMP + Diphosphate (R11143, EC 6.3.1.20). Catalysed by lipoate---protein ligase: LCGL_0033.
  Acyl-[acyl-carrier protein] <=> Acyl phosphate. Acyl-[acyl-carrier protein] + Orthophosphate <=> Acyl phosphate + Acyl-carrier protein (R12240, EC 2.3.1.274). Catalysed by phosphate acyltransferase: LCGL_0039.
  (R)-Lipoate <=> Lipoylprotein. ATP + (R)-Lipoate + Glycine cleavage system H <=> Lipoylprotein + AMP + Diphosphate (R12433, EC 6.3.1.20). Catalysed by lipoate---protein ligase: LCGL_0033.
  Dihydrolipoate <=> Dihydrolipoyl-AMP. ATP + Dihydrolipoate <=> Dihydrolipoyl-AMP + Diphosphate (R12434). Catalysed by lipoate---protein ligase: LCGL_0033.
  Acyl-[acyl-carrier protein] + Malonyl-[acyl-carrier protein] <=> 3-Oxoacyl-[acyl-carrier protein] + CO2 + Acyl-carrier protein (R02768, EC 2.3.1.179). Catalysed by 3-oxoacyl-[acyl-carrier-protein] synthase II: LCGL_0536.

## Other genes on the map
  LCGL_0208: penicillin-binding protein 2B [K00687]
  LCGL_0407: F0F1-type ATP synthase a subunit [K02108]
  LCGL_0408: F0F1-type ATP synthase b subunit [K02109]
  LCGL_0406: F0F1-type ATP synthase c subunit [K02110]
  LCGL_0410: F0F1-type ATP synthase alpha subunit [K02111; EC 7.1.2.2, 7.2.2.1]
  LCGL_0412: F0F1-type ATP synthase beta subunit [K02112; EC 7.1.2.2, 7.2.2.1]
  LCGL_0409: F0F1-type ATP synthase delta subunit [K02113]
  LCGL_0413: F0F1-type ATP synthase epsilon subunit [K02114]
  LCGL_0411: F0F1-type ATP synthase gamma subunit [K02115]
  LCGL_1251: glucosamine-6-P isomerase [K02564; EC 3.5.99.6]
  LCGL_0257: penicillin-binding protein 1B [K03693]
  LCGL_0715: NADH dehydrogenase [K03885; EC 1.6.5.9]
  LCGL_0297: penicillin-binding protein 1A/1B [K05366; EC 2.4.99.28, 3.4.16.4]
  LCGL_0332: penicillin-binding protein 1A [K05366; EC 2.4.99.28, 3.4.16.4]
  LCGL_1963: penicillin-binding protein 3 [K07258; EC 3.4.16.4]
  LCGL_0418: D-alanyl-D-alanine carboxypeptidase [K07260; EC 3.4.17.14]
  LCGL_0145: penicillin-binding protein 2a [K12555; EC 2.4.99.28, 3.4.16.4]
  LCGL_0611: penicillin-binding protein 2X [K12556]

Name of this pathway: Metabolic pathways - Lactococcus garvieae Lg2
KEGG pathway lgv01100

## Modules complete in this genome
  Cysteine biosynthesis, serine => cysteine (M00021)
  Tetrahydrofolate biosynthesis, GTP => THF (M00126)
  C10-C20 isoprenoid biosynthesis, bacteria (M00364)
  De novo purine biosynthesis, PRPP + glutamine => IMP (M00048)
  Adenine ribonucleotide biosynthesis, IMP => ADP,ATP (M00049)
  Guanine ribonucleotide biosynthesis, IMP => GDP,GTP (M00050)
  Pyrimidine ribonucleotide biosynthesis, UMP => UDP/UTP,CDP/CTP (M00052)
  Deoxyribonucleotide biosynthesis, ADP/GDP/CDP/UDP => dATP/dGTP/dCTP/dUTP (M00053)
  C1-unit interconversion, prokaryotes (M00140)
  Glycolysis, core module involving three-carbon compounds (M00002)
  PRPP biosynthesis, ribose-5P => PRPP (M00005)
  Pentose phosphate pathway, oxidative phase, glucose-6P => ribulose-5P (M00006)
  Glycolysis (Embden-Meyerhof pathway), glucose => pyruvate (M00001)
  Menaquinone biosynthesis, chorismate (+ polyprenyl-PP) => menaquinol (M00116)
  Proline biosynthesis, glutamate => proline (M00015)
  Coenzyme A biosynthesis, pantothenate => CoA (M00120)
  UDP-Glc biosynthesis, Glc => UDP-Glc (M00549)
  Galactose degradation, Leloir pathway, galactose => alpha-D-glucose-1P (M00632)
  UDP-Gal biosynthesis, Gal => UDP-Gal (M00554)
  F-type ATPase, prokaryotes and chloroplasts (M00157)
  Phosphate acetyltransferase-acetate kinase pathway, acetyl-CoA => acetate (M00579)
  Fatty acid biosynthesis, initiation (M00082)
  Fatty acid biosynthesis, elongation (M00083)
  Pyruvate oxidation, pyruvate => acetyl-CoA (M00307)
  dTDP-L-Rha biosynthesis, Glc-1P => dTDP-L-Rha (M00793)
  Glycogen biosynthesis, glucose-1P => glycogen/starch (M00854)
  Pyrimidine deoxyribonucleotide biosynthesis, UDP => dTTP (M00938)
  UDP-GlcNAc biosynthesis, prokaryotes, Fru-6P => UDP-GlcNAc (M00909)
  UDP-MurNAc biosynthesis, Fru-6P => UDP-MurNAc (M00995)
  UDP-Galf biosynthesis, UDP-Glc => UDP-Galf (M01004)

## Related pathways
  Glycolysis / Gluconeogenesis; Citrate cycle (TCA cycle); Pentose phosphate pathway; Pentose and glucuronate interconversions; Fructose and mannose metabolism; Galactose metabolism; Ascorbate and aldarate metabolism; Fatty acid biosynthesis; Fatty acid degradation; Ubiquinone and other terpenoid-quinone biosynthesis; Oxidative phosphorylation; Arginine biosynthesis; Purine metabolism; Pyrimidine metabolism; Alanine, aspartate and glutamate metabolism; Glycine, serine and threonine metabolism; Cysteine and methionine metabolism; Valine, leucine and isoleucine degradation; Valine, leucine and isoleucine biosynthesis; Lysine biosynthesis; Lysine degradation; Arginine and proline metabolism; Carbapenem biosynthesis; Chlorocyclohexane and chlorobenzene degradation; Benzoate degradation; Tryptophan metabolism; Phenylalanine, tyrosine and tryptophan biosynthesis; Taurine and hypotaurine metabolism; Selenocompound metabolism; Cyanoamino acid metabolism; D-Amino acid metabolism; Glutathione metabolism; Starch and sucrose metabolism; Other glycan degradation; Amino sugar and nucleotide sugar metabolism; Streptomycin biosynthesis; Polyketide sugar unit biosynthesis; Acarbose and validamycin biosynthesis; O-Antigen nucleotide sugar biosynthesis; O-Antigen repeat unit biosynthesis; Exopolysaccharide biosynthesis; Peptidoglycan biosynthesis; Teichoic acid biosynthesis; Glycerolipid metabolism; Inositol phosphate metabolism; Glycerophospholipid metabolism; Sphingolipid metabolism; Pyruvate metabolism; Xylene degradation; Chloroalkane and chloroalkene degradation; Naphthalene degradation; Aminobenzoate degradation; Glyoxylate and dicarboxylate metabolism; Propanoate metabolism; Styrene degradation; Butanoate metabolism; C5-Branched dibasic acid metabolism; One carbon pool by folate; Methane metabolism; Thiamine metabolism; Riboflavin metabolism; Vitamin B6 metabolism; Nicotinate and nicotinamide metabolism; Pantothenate and CoA biosynthesis; Biotin metabolism; Lipoic acid metabolism; Folate biosynthesis; Porphyrin metabolism; Terpenoid backbone biosynthesis; Nitrogen metabolism; Sulfur metabolism
